Pathway: RNA polymerase - Bacillus amyloliquefaciens LL3
KEGG pathway bql03020
Organism: Bacillus amyloliquefaciens LL3 (Prokaryotes > Bacteria > Bacilli > Bacillus)
Derived from the reference map by orthology, which does not show that the pathway is active here.
Class: Genetic Information Processing > Transcription

[Genes]
* rpoB (LL3_00110): RNA polymerase (beta subunit) [K03043; EC 2.7.7.6]
* rpoC (LL3_00111): RNA polymerase (beta'' subunit) [K03046; EC 2.7.7.6]
* rpoA (LL3_00141): DNA-directed RNA polymerase subunit alpha [K03040; EC 2.7.7.6]
* rpoZ (LL3_01729): DNA-directed RNA polymerase subunit omega [K03060; EC 2.7.7.6]
* rpoE (LL3_03864): RNA polymerase (delta subunit) [K03048]
